One subsystem of SRR9205971.asm1 (Gibbons-Lab/2021_microbiome_course_data), a genome-scale metabolic model of an organism or community that the file does not name: 8 reactions and 5 genes.
The model file names no subsystems; reactions are grouped by the subsystem or pathway that their identifiers have in BiGG, VMH, KEGG or MetaCyc, so a group may be only a fragment of its pathway.

1. DGTP:pyruvate 2-O-phosphotransferase, cytosol, EC 2.7.1.40
   DGDP + H+ + Phosphoenolpyruvate → DGTP + Pyruvate  (cytosol)
   Genes: k141_12_57

2. Allantoin transport in via proton symport
   Allantoin [extracellular space] + H+ [extracellular space] → Allantoin [cytosol] + H+ [cytosol]

3. AP3S
   ADP + ATP + 4 H+ → P1,P3-Bis(5-adenosyl) triphosphate + Diphosphate  (cytosol)
   Genes: k141_32_93

4. TPHAP
   H2O + P1,P3-Bis(5-adenosyl) triphosphate → ADP + AMP + 5 H+  (cytosol)

5. Deoxyguanosine kinase, EC 2.7.1.113, 2.7.1.145, 2.7.1.74
   ATP + Deoxyguanosine → ADP + DGMP + H+  (cytosol)
   Genes: k141_12_38 or k141_64_162

6. GDPDPKE
   ATP + GTP + 6 H+ → AMP + PppGpp  (cytosol)
   Genes: k141_64_196

7. PPGPPDPE
   H2O + PppGpp → GTP + 7 H+ + Diphosphate  (cytosol)
   Genes: k141_64_196

8. DATP:pyruvate O2-phosphotransferase Purine metabolism EC:2.7.1.40
   DADP + H+ + Phosphoenolpyruvate → DATP + Pyruvate  (cytosol)
   Genes: k141_12_57

Genes: k141_12_57, k141_32_93, k141_12_38, k141_64_162, k141_64_196

Subsystem: Purine metabolism